Purine metabolism in an organism or community that the file does not name
Subsystem of SRR9274652.asm1 (Gibbons-Lab/2021_microbiome_course_data), a genome-scale metabolic model of an organism or community that the file does not name. It holds 12 reactions and 8 genes.
The model file names no subsystems; reactions are grouped by the subsystem or pathway that their identifiers have in BiGG, VMH, KEGG or MetaCyc, so a group may be only a fragment of its pathway.

1. DGTP:pyruvate 2-O-phosphotransferase, cytosol (AGPOP), EC 2.7.1.40
   DGDP + H+ + Phosphoenolpyruvate => DGTP + Pyruvate  (cytosol)
   Genes: k141_29_25

2. ANTDR
   ATP + Reduced FMN => DATP + FMN C17H19N4O9P + H2O  (cytosol)
   Genes: k141_24_20

3. AP3S
   ADP + ATP + 4 H+ => P1,P3-Bis(5-adenosyl) triphosphate + Diphosphate  (cytosol)
   Genes: k141_32_319

4. TPHAP
   H2O + P1,P3-Bis(5-adenosyl) triphosphate => ADP + AMP + 5 H+  (cytosol)

5. ATAH_1
   Allantoate + H2O <=> (-)-Ureidoglycolate + Urea  (cytosol)

6. Deoxyguanosine kinase (DGNSK), EC 2.7.1.113, 2.7.1.145, 2.7.1.74
   ATP + Deoxyguanosine => ADP + DGMP + H+  (cytosol)
   Genes: k141_32_137

7. GDPDPKE
   ATP + GTP + 6 H+ => AMP + PppGpp  (cytosol)
   Genes: k141_28_122 or k141_28_94

8. GDTPR
   H2O + PppGpp => 8 H+ + Phosphate + Guanosine 3',5'-bis(diphosphate)  (cytosol)
   Genes: k141_28_122 or k141_32_7

9. PPGPPDPE
   H2O + PppGpp => GTP + 7 H+ + Diphosphate  (cytosol)
   Genes: k141_28_94

10. Ribosylpyrimidine nucleosidase (GNNUC), EC 3.2.2.1, 3.2.2.8
   Guanosine + H2O => Guanine + D-Ribose  (cytosol)
   Genes: k141_28_265

11. RNTR2_2
   Reduced FMN + GTP => DGTP + FMN C17H19N4O9P + H2O  (cytosol)
   Genes: k141_24_20

12. DATP:pyruvate O2-phosphotransferase Purine metabolism EC:2.7.1.40 (r0280)
   DADP + H+ + Phosphoenolpyruvate => DATP + Pyruvate  (cytosol)
   Genes: k141_29_25

Genes: k141_29_25, k141_24_20, k141_32_319, k141_32_137, k141_28_122, k141_28_94, k141_32_7, k141_28_265